faecalibacterium_taiwanense (brovolia/bacmodel): methylaspartate cycle
Organism: Faecalibacterium taiwanense
24 reactions and 3 genes.

1. L-Glutamate:NAD+ oxidoreductase (deaminating) (rxn00182_c0), EC 1.4.1.3
   H2O + L-Glutamate + NAD <-> H+ + 2-Oxoglutarate + NH3 + NADH  (cytosol)
   Genes: scaffold3_size318724_48

2. (S)-malate:NAD+ oxidoreductase (rxn00248_c0), EC 1.1.1.37
   NAD + L-Malate <-> H+ + NADH + Oxaloacetate  (cytosol)

3. citrate hydroxymutase (rxn00973_c0), EC 4.2.1.3
   Citrate <-> Isocitrate  (cytosol)
   Genes: scaffold2_size492260_434

4. Isocitrate:NADP+ oxidoreductase (decarboxylating) (rxn00198_c0), EC 1.1.1.42
   NADP + Isocitrate -> CO2 + NADPH + 2-Oxoglutarate  (cytosol)
   Genes: scaffold4_size319973_2

5. Isocitrate:NADP+ oxidoreductase (decarboxylating) (rxn01387_c0), EC 1.1.1.42
   NADP + Isocitrate <-> H+ + NADPH + Oxalosuccinate  (cytosol)
   Genes: scaffold4_size319973_2

6. oxalosuccinate carboxy-lyase (2-oxoglutarate-forming) (rxn00199_c0), EC 1.1.1.42
   H+ + Oxalosuccinate -> CO2 + 2-Oxoglutarate  (cytosol)
   Genes: scaffold4_size319973_2

7. Isocitrate:NADP+ oxidoreductase (rxn15278_c0), EC 1.1.1.42
   NADP + D-threo-Isocitric acid <-> H+ + NADPH + Oxalosuccinate  (cytosol)
   Genes: scaffold4_size319973_2

8. Isocitrate:NADP+ oxidoreductase (rxn15279_c0), EC 1.1.1.42
   NADP + D-erythro-Isocitric acid <-> H+ + NADPH + Oxalosuccinate  (cytosol)
   Genes: scaffold4_size319973_2

9. isocitrate hydro-lyase (cis-aconitate-forming) (rxn01388_c0), EC 4.2.1.3
   Isocitrate <-> H2O + cis-Aconitate  (cytosol)
   Genes: scaffold2_size492260_434

10. citrate hydro-lyase (cis-aconitate-forming) (rxn00974_c0), EC 4.2.1.3
   Citrate <-> H2O + cis-Aconitate  (cytosol)
   Genes: scaffold2_size492260_434

11. isocitrate hydro-lyase (cis-aconitate-forming) (rxn15280_c0), EC 4.2.1.3
   D-threo-Isocitric acid <-> H2O + cis-Aconitate  (cytosol)
   Genes: scaffold2_size492260_434

12. isocitrate hydro-lyase (cis-aconitate-forming) (rxn15281_c0), EC 4.2.1.3
   D-erythro-Isocitric acid <-> H2O + cis-Aconitate  (cytosol)
   Genes: scaffold2_size492260_434

13. 3-(3,5-Diiodo-4-hydroxyphenyl)lactate:NAD+ oxidoreductase (rxn02459_c0), EC 1.1.1.37
   NAD + 3-(3,5-Diiodo-4-hydroxyphenyl)lactate <-> H+ + NADH + 3,5-Diiodo-4-hydroxyphenylpyruvate  (cytosol)

14. citrate hydroxymutase (rxn15171_c0), EC 4.2.1.3
   Citrate <-> D-threo-Isocitric acid  (cytosol)
   Genes: scaffold2_size492260_434

15. Isocitrate:NADP+ oxidoreductase (decarboxylating) (rxn15022_c0), EC 1.1.1.42
   NADP + D-threo-Isocitric acid -> CO2 + NADPH + 2-Oxoglutarate  (cytosol)
   Genes: scaffold4_size319973_2

16. citrate hydroxymutase (rxn15172_c0), EC 4.2.1.3
   Citrate <-> D-erythro-Isocitric acid  (cytosol)
   Genes: scaffold2_size492260_434

17. Isocitrate:NADP+ oxidoreductase (decarboxylating) (rxn15023_c0), EC 1.1.1.42
   NADP + D-erythro-Isocitric acid -> CO2 + NADPH + 2-Oxoglutarate  (cytosol)
   Genes: scaffold4_size319973_2

18. fumarate reductase (rxn08527_c0), EC 1.3.5.1
   Fumarate + Menaquinol 8 -> Succinate + Menaquinone 8  (cytosol)

19. fumarate reductase complex (i.e. FRD, involved in anaerobic respiration, repressed in aerobic respiration) (rxn09272_c0), EC 1.3.5.1
   Succinate + Ubiquinone-8 -> Fumarate + Ubiquinol-8  (cytosol)

20. fumarate reductase (rxn08528_c0), EC 1.3.5.1
   Fumarate + 2-Demethylmenaquinol 8 -> Succinate + 2-Demethylmenaquinone 8  (cytosol)

21. Succinic dehydrogenase (rxn09417_c0), EC 1.3.5.1
   Succinate + Ubiquinone-6 -> Fumarate + Ubiquinol-6  (cytosol)

22. fumarate reductase (rxn10619_c0), EC 1.3.5.1
   Fumarate + Menaquinol6 -> Succinate + Menaquinone6  (cytosol)

23. succinate dehydrogenase (menaquinol 7:0 proton) (rxn13706_c0), EC 1.3.5.1
   Fumarate [cytosol] + mql7 [extracellular space] <-> Succinate [cytosol] + Menaquinone 7 [extracellular space]

24. succinate dehydrogenase (methylmenaquinol 7: 0proton) (rxn13707_c0), EC 1.3.5.1
   Fumarate [cytosol] + methymenaquinol 7 [extracellular space] -> Succinate [cytosol] + methylmenaquinone 7 [extracellular space]